# Microbial metabolism in diverse environments - Pseudomonas silvicola (part 1 of 2)
KEGG pathway psiv01120
Organism: Pseudomonas silvicola (Prokaryotes > Bacteria > other Gammaproteobacteria > Pseudomonas)
Projected from a reference pathway through KEGG orthologs, so not all of it need apply to this organism.
Only part of this genome's gene assignments is listed here.
Class: Pathway map

## Pentose phosphate pathway (Pentose phosphate cycle) (module M00004, complete in this genome)
1) beta-D-Glucose 6-phosphate <=> D-Glucono-1,5-lactone 6-phosphate. beta-D-Glucose 6-phosphate + NADP+ <=> D-Glucono-1,5-lactone 6-phosphate + NADPH + H+ (R02736, EC 1.1.1.363, 1.1.1.49). Catalysed by glucose-6-phosphate 1-dehydrogenase: zwf (LZ023_27840), zwf (LZ023_33390). Alternatively: beta-D-Glucose 6-phosphate + NAD+ <=> D-Glucono-1,5-lactone 6-phosphate + NADH + H+ (R10907, EC 1.1.1.363). Catalysed by glucose-6-phosphate 1-dehydrogenase: zwf.
2) D-Glucono-1,5-lactone 6-phosphate <=> 6-Phospho-D-gluconate. D-Glucono-1,5-lactone 6-phosphate + H2O <=> 6-Phospho-D-gluconate (R02035, EC 3.1.1.31). Catalysed by 6-phosphogluconolactonase: pgl (LZ023_33385); 6-phosphogluconolactonase: LZ023_22485.
3) 6-Phospho-D-gluconate <=> D-Ribulose 5-phosphate. 6-Phospho-D-gluconate + NADP+ <=> D-Ribulose 5-phosphate + CO2 + NADPH + H+ (R01528, EC 1.1.1.44). Catalysed by 6-phosphogluconate dehydrogenase: gnd (LZ023_27845). Alternatively: 6-Phospho-D-gluconate + NAD+ <=> D-Ribulose 5-phosphate + CO2 + NADH + H+ (R10221, EC 1.1.1.343). Catalysed by 6-phosphogluconate dehydrogenase: gnd.
4) D-Ribulose 5-phosphate <=> D-Xylulose 5-phosphate (R01529, EC 5.1.3.1). Catalysed by ribulose-phosphate 3-epimerase: rpe (LZ023_07375).
5) From the product of step 3: D-Ribulose 5-phosphate <=> D-Ribose 5-phosphate. D-Ribose 5-phosphate <=> D-Ribulose 5-phosphate (R01056, EC 5.3.1.6). Catalysed by ribose 5-phosphate isomerase A: rpiA (LZ023_05695).
6) D-Ribose 5-phosphate + D-Xylulose 5-phosphate <=> Sedoheptulose 7-phosphate + D-Glyceraldehyde 3-phosphate. Sedoheptulose 7-phosphate + D-Glyceraldehyde 3-phosphate <=> D-Ribose 5-phosphate + D-Xylulose 5-phosphate (R01641, EC 2.2.1.1). Catalysed by transketolase: tkt (LZ023_06515), LZ023_23595.
7) Sedoheptulose 7-phosphate + D-Glyceraldehyde 3-phosphate <=> D-Erythrose 4-phosphate + D-Fructose 6-phosphate (R08575, EC 2.2.1.2). Catalysed by transaldolase: tal (LZ023_16030).
8) D-Erythrose 4-phosphate + D-Xylulose 5-phosphate <=> D-Fructose 6-phosphate + D-Glyceraldehyde 3-phosphate. D-Fructose 6-phosphate + D-Glyceraldehyde 3-phosphate <=> D-Erythrose 4-phosphate + D-Xylulose 5-phosphate (R01067, EC 2.2.1.1). Catalysed by transketolase: tkt, LZ023_23595.
9) D-Fructose 6-phosphate <=> alpha-D-Glucose 6-phosphate. alpha-D-Glucose 6-phosphate <=> D-Fructose 6-phosphate (R13199, EC 5.3.1.9). Catalysed by glucose-6-phosphate isomerase: pgi (LZ023_00300).
10) alpha-D-Glucose 6-phosphate <=> beta-D-Glucose 6-phosphate (R02739, EC 5.3.1.9). Catalysed by glucose-6-phosphate isomerase: pgi.

## Benzoate degradation, benzoate => catechol / methylbenzoate => methylcatechol (module M00551, complete in this genome)
1) Benzoate <=> (1R,6S)-1,6-Dihydroxycyclohexa-2,4-diene-1-carboxylate. Benzoate + NADH + H+ + Oxygen <=> (1R,6S)-1,6-Dihydroxycyclohexa-2,4-diene-1-carboxylate + NAD+ (R05621, EC 1.14.12.10). Catalysed by benzoate/toluate 1,2-dioxygenase subunit alpha: benA (LZ023_22885); benzoate/toluate 1,2-dioxygenase subunit beta: benB (LZ023_22890).
2) (1R,6S)-1,6-Dihydroxycyclohexa-2,4-diene-1-carboxylate <=> Catechol. (1R,6S)-1,6-Dihydroxycyclohexa-2,4-diene-1-carboxylate + NAD+ <=> Catechol + NADH + CO2 + H+ (R00813, EC 1.3.1.25). Catalysed by dihydroxycyclohexadiene carboxylate dehydrogenase: LZ023_22900.
3) New starting compound: Toluate <=> cis-1,2-Dihydroxy-4-methylcyclohexa-3,5-diene-1-carboxylate. Toluate + Oxygen + NADH + H+ <=> cis-1,2-Dihydroxy-4-methylcyclohexa-3,5-diene-1-carboxylate + NAD+ (R05290, EC 1.14.12.-). Catalysed by benzoate/toluate 1,2-dioxygenase subunit alpha: benA; benzoate/toluate 1,2-dioxygenase subunit beta: benB.
4) cis-1,2-Dihydroxy-4-methylcyclohexa-3,5-diene-1-carboxylate <=> 4-Methylcatechol. cis-1,2-Dihydroxy-4-methylcyclohexa-3,5-diene-1-carboxylate + NAD+ <=> 4-Methylcatechol + CO2 + NADH + H+ (R05292, EC 1.3.1.67). Catalysed by dihydroxycyclohexadiene carboxylate dehydrogenase: LZ023_22900.
5) New starting compound: o-Toluate <=> 1,2-Dihydroxy-6-methylcyclohexa-3,5-dienecarboxylate. o-Toluate + Oxygen + NADH + H+ <=> 1,2-Dihydroxy-6-methylcyclohexa-3,5-dienecarboxylate + NAD+ (R05428, EC 1.14.12.-). Catalysed by benzoate/toluate 1,2-dioxygenase subunit alpha: benA; benzoate/toluate 1,2-dioxygenase subunit beta: benB.
6) 1,2-Dihydroxy-6-methylcyclohexa-3,5-dienecarboxylate <=> 2,3-Dihydroxytoluene. 1,2-Dihydroxy-6-methylcyclohexa-3,5-dienecarboxylate + NAD+ <=> 2,3-Dihydroxytoluene + NADH + CO2 + H+ (R05314, EC 1.3.1.68). Catalysed by dihydroxycyclohexadiene carboxylate dehydrogenase: LZ023_22900.
7) New starting compound: m-Methylbenzoate <=> 1,6-Dihydroxy-5-methylcyclohexa-2,4-dienecarboxylate. m-Methylbenzoate + NADH + Oxygen + H+ <=> 1,6-Dihydroxy-5-methylcyclohexa-2,4-dienecarboxylate + NAD+ (R05665, EC 1.14.12.-). Catalysed by benzoate/toluate 1,2-dioxygenase subunit alpha: benA; benzoate/toluate 1,2-dioxygenase subunit beta: benB.
8) 1,6-Dihydroxy-5-methylcyclohexa-2,4-dienecarboxylate <=> 2,3-Dihydroxytoluene. 1,6-Dihydroxy-5-methylcyclohexa-2,4-dienecarboxylate + NAD+ <=> 2,3-Dihydroxytoluene + CO2 + NADH + H+ (R05309, EC 1.3.1.-). Catalysed by dihydroxycyclohexadiene carboxylate dehydrogenase: LZ023_22900.

## Methylcitrate cycle (module M00982, complete in this genome)
1) Oxaloacetate + Propanoyl-CoA <=> 2-Methylcitrate. 2-Methylcitrate + CoA <=> Propanoyl-CoA + Oxaloacetate + H2O (R00931, EC 2.3.3.5). Catalysed by 2-methylcitrate synthase: prpC (LZ023_20525), prpC (LZ023_21435).
2) 2-Methylcitrate <=> 2-Methyl-trans-aconitate. 2-Methylcitrate <=> 2-Methyl-trans-aconitate + H2O (R11263, EC 4.2.1.117). Catalysed by 2-methylcitrate dehydratase (2-methyl-trans-aconitate forming): acnD (LZ023_20520), acnD (LZ023_21430).
3) 2-Methyl-trans-aconitate <=> (Z)-But-2-ene-1,2,3-tricarboxylate (R11264, EC 5.3.3.-). Catalysed by 2-methylaconitate isomerase: prpF (LZ023_20505), prpF (LZ023_21425).
Alternative to steps 2-3: 2-Methylcitrate <=> (Z)-But-2-ene-1,2,3-tricarboxylate. 2-Methylcitrate <=> (Z)-But-2-ene-1,2,3-tricarboxylate + H2O (R04424, EC 4.2.1.79). Catalysed by 2-methylcitrate dehydratase: prpD (LZ023_29510).
4) (Z)-But-2-ene-1,2,3-tricarboxylate <=> (2S,3R)-3-Hydroxybutane-1,2,3-tricarboxylate. (2S,3R)-3-Hydroxybutane-1,2,3-tricarboxylate <=> (Z)-But-2-ene-1,2,3-tricarboxylate + H2O (R04425, EC 4.2.1.99). Catalysed by aconitate hydratase 2 / 2-methylisocitrate dehydratase: acnB (LZ023_13685), acnB (LZ023_20490); aconitate hydratase A / 2-methylisocitrate dehydratase: acnA (LZ023_13635).
5) (2S,3R)-3-Hydroxybutane-1,2,3-tricarboxylate <=> Succinate. (2S,3R)-3-Hydroxybutane-1,2,3-tricarboxylate <=> Pyruvate + Succinate (R00409, EC 4.1.3.30). Catalysed by isocitrate/methylisocitrate lyase: aceA (LZ023_16720); methylisocitrate lyase: prpB (LZ023_20530), prpB (LZ023_21440).
6) Succinate <=> Fumarate. Quinone + Succinate <=> Hydroquinone + Fumarate (R02164, EC 1.3.5.1). Catalysed by succinate dehydrogenase flavoprotein subunit: sdhA (LZ023_29810); succinate dehydrogenase cytochrome b subunit: sdhC (LZ023_29820); succinate dehydrogenase membrane anchor subunit: sdhD (LZ023_29815).
7) Fumarate <=> (S)-Malate. (S)-Malate <=> Fumarate + H2O (R01082, EC 4.2.1.2). Catalysed by fumarate hydratase, class I: LZ023_09980.
8) (S)-Malate <=> Oxaloacetate. (S)-Malate + Quinone <=> Oxaloacetate + Hydroquinone (R00361, EC 1.1.5.4). Catalysed by malate dehydrogenase (quinone): mqo (LZ023_03605), mqo (LZ023_34160).

## Anthranilate degradation, anthranilate => catechol (module M00637, complete in this genome)
1) Anthranilate <=> Catechol. Anthranilate + Oxygen + NADH + H+ <=> Catechol + Ammonia + CO2 + NAD+ (R00823, EC 1.14.12.1). Catalysed by anthranilate 1,2-dioxygenase (deaminating, decarboxylating) large subunit: antA (LZ023_17365); anthranilate 1,2-dioxygenase (deaminating, decarboxylating) small subunit: antB (LZ023_17360); anthranilate 1,2-dioxygenase reductase component: antC (LZ023_17355). Alternatively: Anthranilate + Oxygen + NADPH + H+ <=> Catechol + Ammonia + CO2 + NADP+ (R00825, EC 1.14.12.1). Catalysed by anthranilate 1,2-dioxygenase (deaminating, decarboxylating) large subunit: antA; anthranilate 1,2-dioxygenase (deaminating, decarboxylating) small subunit: antB; anthranilate 1,2-dioxygenase reductase component: antC.

## Catechol ortho-cleavage, catechol => 3-oxoadipate (module M00568, complete in this genome)
1) Catechol <=> cis,cis-Muconate. Catechol + Oxygen <=> cis,cis-Muconate (R00817, EC 1.13.11.1). Catalysed by catechol 1,2-dioxygenase: catA (LZ023_09155).
2) cis,cis-Muconate <=> (S)-5-Oxo-2,5-dihydrofuran-2-acetate. Reaction R06989.
3) (S)-5-Oxo-2,5-dihydrofuran-2-acetate <=> 2-Oxo-2,3-dihydrofuran-5-acetate (R06990, EC 5.3.3.4). Catalysed by muconolactone D-isomerase: catC (LZ023_09160).
4) 2-Oxo-2,3-dihydrofuran-5-acetate <=> 3-Oxoadipate. Reaction R02991.

## Reductive pentose phosphate cycle (Calvin cycle) (module M00165, partly present)
1) CO2 + D-Ribulose 1,5-bisphosphate <=> 3-Phospho-D-glycerate. Reaction R00024.
2) 3-Phospho-D-glycerate <=> 3-Phospho-D-glyceroyl phosphate. Reaction R01512.
3) 3-Phospho-D-glyceroyl phosphate <=> D-Glyceraldehyde 3-phosphate. Reaction R01061 or R01063.
4) D-Glyceraldehyde 3-phosphate <=> Glycerone phosphate (R01015, EC 5.3.1.1). Catalysed by triosephosphate isomerase (TIM): tpiA (LZ023_00385).
5) D-Glyceraldehyde 3-phosphate + Glycerone phosphate <=> D-Fructose 1,6-bisphosphate. D-Fructose 1,6-bisphosphate <=> Glycerone phosphate + D-Glyceraldehyde 3-phosphate (R01068, EC 4.1.2.13). Catalysed by fructose-bisphosphate aldolase, class II: fba (LZ023_06540).
6) D-Fructose 1,6-bisphosphate <=> D-Fructose 6-phosphate. D-Fructose 1,6-bisphosphate + H2O <=> D-Fructose 6-phosphate + Orthophosphate (R00762, EC 3.1.3.11). Catalysed by fructose-1,6-bisphosphatase I: LZ023_02305.
7) D-Fructose 6-phosphate + D-Glyceraldehyde 3-phosphate <=> D-Erythrose 4-phosphate + D-Xylulose 5-phosphate. Reaction R01067 (tkt, LZ023_23595), as in step 8 of module M00004.
8) D-Erythrose 4-phosphate + Glycerone phosphate <=> Sedoheptulose 1,7-bisphosphate. Sedoheptulose 1,7-bisphosphate <=> Glycerone phosphate + D-Erythrose 4-phosphate (R01829, EC 4.1.2.13). Catalysed by fructose-bisphosphate aldolase, class II: fba.
9) From the product of step 7: D-Erythrose 4-phosphate + D-Fructose 6-phosphate <=> Sedoheptulose 7-phosphate + D-Glyceraldehyde 3-phosphate. Reaction R08575 (tal), as in step 7 of module M00004.
10) From the product of step 8: Sedoheptulose 1,7-bisphosphate <=> Sedoheptulose 7-phosphate. Reaction R01845.
11) Sedoheptulose 7-phosphate + D-Glyceraldehyde 3-phosphate <=> D-Ribose 5-phosphate + D-Xylulose 5-phosphate. Reaction R01641 (tkt, LZ023_23595), as in step 6 of module M00004.
12) D-Ribose 5-phosphate <=> D-Ribulose 5-phosphate. Reaction R01056 (rpiA), as in step 5 of module M00004.
13) From the product of step 11: D-Xylulose 5-phosphate <=> D-Ribulose 5-phosphate. Reaction R01529 (rpe), as in step 4 of module M00004.
14) D-Ribulose 5-phosphate <=> D-Ribulose 1,5-bisphosphate. Reaction R01523.

## Phenylacetate degradation, phenylaxetate => acetyl-CoA/succinyl-CoA (module M00878, partly present)
1) Phenylacetic acid <=> Phenylacetyl-CoA. ATP + Phenylacetic acid + CoA <=> AMP + Diphosphate + Phenylacetyl-CoA (R02539, EC 6.2.1.30). Catalysed by phenylacetate-CoA ligase: paaF (LZ023_15530), paaF (LZ023_24520).
2) Phenylacetyl-CoA <=> 2-(1,2-Epoxy-1,2-dihydrophenyl)acetyl-CoA. Phenylacetyl-CoA + Oxygen + NADPH + H+ <=> 2-(1,2-Epoxy-1,2-dihydrophenyl)acetyl-CoA + H2O + NADP+ (R09838, EC 1.14.13.149). Catalysed by ring-1,2-phenylacetyl-CoA epoxidase subunit PaaB: paaB (LZ023_24530); ring-1,2-phenylacetyl-CoA epoxidase subunit PaaD: paaJ (LZ023_24540); ring-1,2-phenylacetyl-CoA epoxidase subunit PaaE: paaK (LZ023_24545).
3) 2-(1,2-Epoxy-1,2-dihydrophenyl)acetyl-CoA <=> 2-Oxepin-2(3H)-ylideneacetyl-CoA. Reaction R09837.
4) 2-Oxepin-2(3H)-ylideneacetyl-CoA <=> 3-Oxo-5,6-dehydrosuberyl-CoA semialdehyde. 2-Oxepin-2(3H)-ylideneacetyl-CoA + H2O <=> 3-Oxo-5,6-dehydrosuberyl-CoA semialdehyde (R09836, EC 3.3.2.12). Catalysed by oxepin-CoA hydrolase / 3-oxo-5,6-dehydrosuberyl-CoA semialdehyde dehydrogenase: paaZ (LZ023_24550).
5) 3-Oxo-5,6-dehydrosuberyl-CoA semialdehyde <=> 3-Oxo-5,6-dehydrosuberyl-CoA. 3-Oxo-5,6-dehydrosuberyl-CoA semialdehyde + NADP+ + H2O <=> 3-Oxo-5,6-dehydrosuberyl-CoA + NADPH + H+ (R09820, EC 1.2.1.91). Catalysed by oxepin-CoA hydrolase / 3-oxo-5,6-dehydrosuberyl-CoA semialdehyde dehydrogenase: paaZ.
6) 3-Oxo-5,6-dehydrosuberyl-CoA <=> 5-Carboxy-2-pentenoyl-CoA. Reaction R09839.
7) 5-Carboxy-2-pentenoyl-CoA <=> (3S)-3-Hydroxyadipyl-CoA. 5-Carboxy-2-pentenoyl-CoA + H2O <=> (3S)-3-Hydroxyadipyl-CoA (R06942, EC 4.2.1.17). Catalysed by enoyl-CoA hydratase: LZ023_24500; 3-hydroxyacyl-CoA dehydrogenase / enoyl-CoA hydratase / 3-hydroxybutyryl-CoA epimerase: LZ023_20365; 3-hydroxyacyl-CoA dehydrogenase / enoyl-CoA hydratase / 3-hydroxybutyryl-CoA epimerase / enoyl-CoA isomerase: fadB (LZ023_15875), fadB (LZ023_20435).
8) (3S)-3-Hydroxyadipyl-CoA <=> 3-Oxoadipyl-CoA. (3S)-3-Hydroxyadipyl-CoA + NAD+ <=> 3-Oxoadipyl-CoA + NADH + H+ (R06941, EC 1.1.1.157, 1.1.1.35). Catalysed by 3-hydroxybutyryl-CoA dehydrogenase: paaC (LZ023_24510); 3-hydroxyacyl-CoA dehydrogenase / enoyl-CoA hydratase / 3-hydroxybutyryl-CoA epimerase: LZ023_20365; 3-hydroxyacyl-CoA dehydrogenase / enoyl-CoA hydratase / 3-hydroxybutyryl-CoA epimerase / enoyl-CoA isomerase: fadB.
9) 3-Oxoadipyl-CoA <=> Succinyl-CoA. Succinyl-CoA + Acetyl-CoA <=> CoA + 3-Oxoadipyl-CoA (R00829, EC 2.3.1.16, 2.3.1.174). Catalysed by acetyl-CoA acyltransferase: LZ023_20425; 3-oxoadipyl-CoA thiolase: pcaF (LZ023_10115).

## Homoprotocatechuate degradation, homoprotocatechuate => 2-oxohept-3-enedioate (module M00533, partly present)
1) 3,4-Dihydroxyphenylacetate <=> 2-Hydroxy-5-carboxymethylmuconate semialdehyde. 3,4-Dihydroxyphenylacetate + Oxygen <=> 2-Hydroxy-5-carboxymethylmuconate semialdehyde (R03303, EC 1.13.11.15). Catalysed by 3,4-dihydroxyphenylacetate 2,3-dioxygenase: hpaD (LZ023_16075), hpaD (LZ023_25780).
2) 2-Hydroxy-5-carboxymethylmuconate semialdehyde <=> 5-Carboxymethyl-2-hydroxymuconate. 2-Hydroxy-5-carboxymethylmuconate semialdehyde + NAD+ + H2O <=> 5-Carboxymethyl-2-hydroxymuconate + NADH + H+ (R04418, EC 1.2.1.60). Catalysed by 5-carboxymethyl-2-hydroxymuconic-semialdehyde dehydrogenase: hpaE (LZ023_16080), hpaE (LZ023_25775).
3) 5-Carboxymethyl-2-hydroxymuconate <=> 5-Carboxy-2-oxohept-3-enedioate. Reaction R04379.
4) 5-Carboxy-2-oxohept-3-enedioate <=> 2-Hydroxyhepta-2,4-dienedioate. 5-Carboxy-2-oxohept-3-enedioate <=> 2-Hydroxyhepta-2,4-dienedioate + CO2 (R04380, EC 4.1.1.68). Catalysed by 5-oxopent-3-ene-1,2,5-tricarboxylate decarboxylase / 2-hydroxyhepta-2,4-diene-1,7-dioate isomerase: LZ023_25765.
5) 2-Hydroxyhepta-2,4-dienedioate <=> 2-Oxohept-3-enedioate. 2-Oxohept-3-enedioate <=> 2-Hydroxyhepta-2,4-dienedioate (R04134, EC 5.3.3.-). Catalysed by 5-oxopent-3-ene-1,2,5-tricarboxylate decarboxylase / 2-hydroxyhepta-2,4-diene-1,7-dioate isomerase: LZ023_25765.

## Further reactions
Acetyl-CoA <=> Malonyl-CoA. ATP + Acetyl-CoA + HCO3- <=> ADP + Orthophosphate + Malonyl-CoA (R00742, EC 6.4.1.2). Catalysed by acetyl-CoA carboxylase, biotin carboxylase subunit: accC (LZ023_01005), accC (LZ023_18470); acetyl-CoA carboxylase carboxyl transferase subunit beta: accD (LZ023_30675).
3-Hydroxypropionyl-CoA <=> Propenoyl-CoA. 3-Hydroxypropionyl-CoA <=> Propenoyl-CoA + H2O (R03045, EC 4.2.1.17). Catalysed by enoyl-CoA hydratase: LZ023_24500; 3-hydroxyacyl-CoA dehydrogenase / enoyl-CoA hydratase / 3-hydroxybutyryl-CoA epimerase: LZ023_20365; 3-hydroxyacyl-CoA dehydrogenase / enoyl-CoA hydratase / 3-hydroxybutyryl-CoA epimerase / enoyl-CoA isomerase: fadB.
Crotonoyl-CoA <=> (S)-3-Hydroxybutanoyl-CoA. (S)-3-Hydroxybutanoyl-CoA <=> Crotonoyl-CoA + H2O (R03026, EC 4.2.1.17). Catalysed by enoyl-CoA hydratase: LZ023_24500; 3-hydroxyacyl-CoA dehydrogenase / enoyl-CoA hydratase / 3-hydroxybutyryl-CoA epimerase: LZ023_20365; 3-hydroxyacyl-CoA dehydrogenase / enoyl-CoA hydratase / 3-hydroxybutyryl-CoA epimerase / enoyl-CoA isomerase: fadB.
(S)-3-Hydroxybutanoyl-CoA <=> Acetoacetyl-CoA. (S)-3-Hydroxybutanoyl-CoA + NAD+ <=> Acetoacetyl-CoA + NADH + H+ (R01975, EC 1.1.1.35). Catalysed by 3-hydroxyacyl-CoA dehydrogenase / enoyl-CoA hydratase / 3-hydroxybutyryl-CoA epimerase: LZ023_20365; 3-hydroxyacyl-CoA dehydrogenase / enoyl-CoA hydratase / 3-hydroxybutyryl-CoA epimerase / enoyl-CoA isomerase: fadB.
Acetoacetyl-CoA <=> Acetyl-CoA. 2 Acetyl-CoA <=> CoA + Acetoacetyl-CoA (R00238, EC 2.3.1.16). Catalysed by acetyl-CoA acyltransferase: LZ023_20425.
gamma-Oxalocrotonate <=> 2-Hydroxy-2,4-pentadienoate. gamma-Oxalocrotonate <=> 2-Hydroxy-2,4-pentadienoate + CO2 (R02602, EC 4.1.1.77). Catalysed by 2-oxo-3-hexenedioate decarboxylase: dmpH (LZ023_16915).
4-Hydroxy-2-oxopentanoate <=> Pyruvate + Acetaldehyde. Acetaldehyde + Pyruvate <=> 4-Hydroxy-2-oxopentanoate (R00750, EC 4.1.3.39). Catalysed by 4-hydroxy 2-oxovalerate aldolase: dmpG (LZ023_16890).
2-Oxo-5-methyl-cis-muconate <=> 2-Hydroxy-cis-hex-2,4-dienoate. 2-Oxo-5-methyl-cis-muconate <=> 2-Hydroxy-cis-hex-2,4-dienoate + CO2 (R05374, EC 4.1.1.77). Catalysed by 2-oxo-3-hexenedioate decarboxylase: dmpH.
Phosphoenolpyruvate <=> Oxaloacetate. Orthophosphate + Oxaloacetate <=> H2O + Phosphoenolpyruvate + CO2 (R00345, EC 4.1.1.31). Catalysed by phosphoenolpyruvate carboxylase: ppc (LZ023_32315).
Pyruvate <=> Oxaloacetate. ATP + Pyruvate + HCO3- <=> ADP + Orthophosphate + Oxaloacetate (R00344, EC 6.4.1.1). Catalysed by pyruvate carboxylase subunit B: oadA (LZ023_04735).
Succinate <=> Succinyl-CoA. ATP + Succinate + CoA <=> ADP + Orthophosphate + Succinyl-CoA (R00405, EC 6.2.1.5). Catalysed by succinyl-CoA synthetase alpha subunit: sucD (LZ023_29780); succinyl-CoA synthetase beta subunit: sucC (LZ023_29785).
Isocitrate <=> cis-Aconitate. Isocitrate <=> cis-Aconitate + H2O (R01900, EC 4.2.1.3). Catalysed by aconitate hydratase 2 / 2-methylisocitrate dehydratase: acnB; aconitate hydratase A / 2-methylisocitrate dehydratase: acnA.
cis-Aconitate <=> Citrate. Citrate <=> cis-Aconitate + H2O (R01325, EC 4.2.1.3). Catalysed by aconitate hydratase 2 / 2-methylisocitrate dehydratase: acnB; aconitate hydratase A / 2-methylisocitrate dehydratase: acnA.
Oxaloacetate + Acetyl-CoA <=> Citrate. Citrate + CoA <=> Acetyl-CoA + H2O + Oxaloacetate (R00351, EC 2.3.3.1, 2.3.3.5). Catalysed by citrate synthase: gltA (LZ023_29825); 2-methylcitrate synthase: prpC.
2-Oxoglutarate <=> L-Glutamate. L-Glutamate + NADP+ + H2O <=> 2-Oxoglutarate + Ammonia + NADPH + H+ (R00248, EC 1.4.1.13). Catalysed by glutamate synthase (NADPH) large chain: gltB (LZ023_01990).
5-Aminopentanoate <=> 5-Oxopentanoate. 5-Aminopentanoate + 2-Oxoglutarate <=> 5-Oxopentanoate + L-Glutamate (R02274, EC 2.6.1.48). Catalysed by 4-aminobutyrate aminotransferase / (S)-3-amino-2-methylpropionate transaminase / 5-aminovalerate transaminase: LZ023_31705; 5-aminovalerate/4-aminobutyrate aminotransferase: gabT (LZ023_03430).
2-Oxoadipate <=> (R)-2-Hydroxyglutarate. 2-Oxoadipate + Oxygen <=> (R)-2-Hydroxyglutarate + CO2 (R13011, EC 1.13.11.93). Catalysed by 2-oxoadipate dioxygenase/decarboxylase: LZ023_03195.
Glycine <=> L-Serine. 5,10-Methylenetetrahydrofolate + Glycine + H2O <=> Tetrahydrofolate + L-Serine (R00945, EC 2.1.2.1). Catalysed by glycine hydroxymethyltransferase: LZ023_08695, LZ023_10560.
Hydroxypyruvate <=> D-Glycerate. D-Glycerate + NAD+ <=> Hydroxypyruvate + NADH + H+ (R01388, EC 1.1.1.81). Catalysed by glyoxylate/hydroxypyruvate reductase: LZ023_20145.
2-Phospho-D-glycerate <=> Phosphoenolpyruvate. 2-Phospho-D-glycerate <=> Phosphoenolpyruvate + H2O (R00658, EC 4.2.1.11). Catalysed by enolase 1/2/3: eno (LZ023_11800).
trans-Cinnamate <=> cis-3-(3-Carboxyethenyl)-3,5-cyclohexadiene-1,2-diol. trans-Cinnamate + Oxygen + NADH + H+ <=> cis-3-(3-Carboxyethenyl)-3,5-cyclohexadiene-1,2-diol + NAD+ (R06783, EC 1.14.12.19). Catalysed by 3-phenylpropionate/trans-cinnamate dioxygenase ferredoxin component: LZ023_29055.
Acetyl phosphate <=> Acetyl-CoA. Acetyl-CoA + Orthophosphate <=> CoA + Acetyl phosphate (R00230, EC 2.3.1.8). Catalysed by phosphate acetyltransferase: pta (LZ023_34075).
Acetate <=> Acetyl-CoA. ATP + Acetate + CoA <=> AMP + Diphosphate + Acetyl-CoA (R00235, EC 6.2.1.1). Catalysed by acetyl-CoA synthetase: acs (LZ023_00305), acs (LZ023_31380).
10-Formyltetrahydrofolate <=> 5,10-Methenyltetrahydrofolate. 5,10-Methenyltetrahydrofolate + H2O <=> 10-Formyltetrahydrofolate + H+ (R01655, EC 3.5.4.9). Catalysed by methylenetetrahydrofolate dehydrogenase (NADP+) / methenyltetrahydrofolate cyclohydrolase: folD (LZ023_00005), folD (LZ023_13760), folD (LZ023_17250).
5,10-Methenyltetrahydrofolate <=> 5,10-Methylenetetrahydrofolate. 5,10-Methylenetetrahydrofolate + NADP+ <=> 5,10-Methenyltetrahydrofolate + NADPH (R01220, EC 1.5.1.5). Catalysed by methylenetetrahydrofolate dehydrogenase (NADP+) / methenyltetrahydrofolate cyclohydrolase: folD.
5,10-Methylenetetrahydrofolate <=> 5-Methyltetrahydrofolate. 5-Methyltetrahydrofolate + NAD+ <=> 5,10-Methylenetetrahydrofolate + NADH + H+ (R07168, EC 1.5.1.54). Catalysed by methylenetetrahydrofolate reductase (NADH): metF (LZ023_06460).
Pseudooxynicotine <=> 4-Oxo-1-(3-pyridyl)-1-butanone. Pseudooxynicotine + H2O + 2 Ferricytochrome c <=> 4-Oxo-1-(3-pyridyl)-1-butanone + Methylamine + 2 Ferrocytochrome c + 2 H+ (R10103, EC 1.4.2.3). Catalysed by pseudooxynicotine dehydrogenase: LZ023_17375.
4-Phospho-L-aspartate <=> L-Aspartate 4-semialdehyde. L-Aspartate 4-semialdehyde + Orthophosphate + NADP+ <=> 4-Phospho-L-aspartate + NADPH + H+ (R02291, EC 1.2.1.11). Catalysed by aspartate-semialdehyde dehydrogenase: asd (LZ023_30700).
L-Aspartate 4-semialdehyde <=> L-2,4-Diaminobutanoate. L-Glutamate + L-Aspartate 4-semialdehyde <=> 2-Oxoglutarate + L-2,4-Diaminobutanoate (R06977, EC 2.6.1.76). Catalysed by diaminobutyrate-2-oxoglutarate transaminase: LZ023_26375.
3-Oxopropanoate <=> Acetyl-CoA. 3-Oxopropanoate + CoA + NAD+ <=> Acetyl-CoA + CO2 + NADH + H+ (R00705, EC 1.2.1.18, 1.2.1.27). Catalysed by malonate-semialdehyde dehydrogenase (acetylating) / methylmalonate-semialdehyde dehydrogenase: LZ023_00080, LZ023_00680, LZ023_19290.
3-Oxopropanoate <=> Acetyl-CoA. 3-Oxopropanoate + CoA + NADP+ <=> Acetyl-CoA + CO2 + NADPH + H+ (R00706, EC 1.2.1.18). Catalysed by malonate-semialdehyde dehydrogenase (acetylating) / methylmalonate-semialdehyde dehydrogenase: LZ023_00080, LZ023_00680, LZ023_19290.
6-Phospho-D-gluconate <=> 2-Dehydro-3-deoxy-6-phospho-D-gluconate. 6-Phospho-D-gluconate <=> 2-Dehydro-3-deoxy-6-phospho-D-gluconate + H2O (R02036, EC 4.2.1.12). Catalysed by phosphogluconate dehydratase: edd (LZ023_33465).
Sulfate <=> Adenylyl sulfate. ATP + Sulfate <=> Diphosphate + Adenylyl sulfate (R00529, EC 2.7.7.4). Catalysed by sulfate adenylyltransferase subunit 2: cysD (LZ023_09500).
Adenylyl sulfate <=> 3'-Phosphoadenylyl sulfate. ATP + Adenylyl sulfate <=> ADP + 3'-Phosphoadenylyl sulfate (R00509, EC 2.7.1.25). Catalysed by adenylylsulfate kinase: cysC (LZ023_01645).
Sulfite <=> Hydrogen sulfide. Hydrogen sulfide + 3 NADP+ + 3 H2O <=> Sulfite + 3 NADPH + 3 H+ (R00858, EC 1.8.1.2). Catalysed by sulfite reductase (NADPH) flavoprotein alpha-component: LZ023_09105.
Acetaldehyde <=> Acetate. Acetaldehyde + NAD+ + H2O <=> Acetate + NADH + H+ (R00710, EC 1.2.1.3). Catalysed by aldehyde dehydrogenase (NAD+): LZ023_14855, LZ023_20220.
Glycolaldehyde <=> Glycolate. Glycolaldehyde + NAD+ + H2O <=> Glycolate + NADH + H+ (R01333, EC 1.2.1.21). Catalysed by lactaldehyde dehydrogenase / glycolaldehyde dehydrogenase: aldA (LZ023_25500).
Glycolate <=> Glyoxylate. Glycolate + NADP+ <=> Glyoxylate + NADPH + H+ (R00465, EC 1.1.1.79). Catalysed by glyoxylate/hydroxypyruvate reductase: LZ023_20145.
Glycolate <=> Glyoxylate. Glycolate + Oxygen <=> Glyoxylate + Hydrogen peroxide (R00475, EC 1.1.3.15). Catalysed by glycolate dehydrogenase FAD-linked subunit: glcD (LZ023_18105), glcD (LZ023_20555); glycolate dehydrogenase FAD-binding subunit: glcE (LZ023_18100), glcE (LZ023_20550); glycolate dehydrogenase iron-sulfur subunit: glcF (LZ023_18095), glcF (LZ023_20545).
Glycolate <=> Glyoxylate. Glycolate + Acceptor <=> Glyoxylate + Reduced acceptor (R00476, EC 1.1.99.14). Catalysed by glycolate dehydrogenase FAD-linked subunit: glcD; glycolate dehydrogenase FAD-binding subunit: glcE; glycolate dehydrogenase iron-sulfur subunit: glcF.
Fumarate + Acetoacetate <=> 4-Fumarylacetoacetate. Acetoacetate + Fumarate <=> 4-Fumarylacetoacetate + H2O (R01364, EC 3.7.1.2). Catalysed by fumarylacetoacetase: fahA (LZ023_33940).
Pyruvate <=> Phosphoenolpyruvate. ATP + Pyruvate <=> ADP + Phosphoenolpyruvate (R00200, EC 2.7.1.40). Catalysed by pyruvate kinase: pyk (LZ023_10005).
Phosphonoacetaldehyde <=> Acetaldehyde. Phosphonoacetaldehyde + H2O <=> Acetaldehyde + Orthophosphate (R00747, EC 3.11.1.1). Catalysed by phosphonoacetaldehyde hydrolase: LZ023_28780.
Pyruvate <=> Acetyl-CoA. Pyruvate + CoA + NAD+ <=> Acetyl-CoA + CO2 + NADH + H+ (R00209, EC 1.2.1.104). Catalysed by pyruvate dehydrogenase E1 component: aceE (LZ023_01770), mdeB (LZ023_14580), aceE (LZ023_21200); dihydrolipoyl dehydrogenase: lpdA (LZ023_29790); pyruvate dehydrogenase E2 component (dihydrolipoyllysine-residue acetyltransferase): aceF (LZ023_01775), LZ023_15450.
(S)-3-Hydroxybutanoyl-CoA <=> Acetoacetyl-CoA. (S)-3-Hydroxybutanoyl-CoA + NADP+ <=> Acetoacetyl-CoA + NADPH + H+ (R01976, EC 1.1.1.157). Catalysed by 3-hydroxybutyryl-CoA dehydrogenase: paaC.
4-Methylcatechol <=> 3-Methyl-cis,cis-hexadienedioate. 4-Methylcatechol + Oxygen <=> 3-Methyl-cis,cis-hexadienedioate (R05299, EC 1.13.11.1). Catalysed by catechol 1,2-dioxygenase: catA.
L-Glutamate <=> L-Glutamine. 2 L-Glutamate + NADP+ <=> L-Glutamine + 2-Oxoglutarate + NADPH + H+ (R00114, EC 1.4.1.13). Catalysed by glutamate synthase (NADPH) large chain: gltB.
L-Glutamate <=> 2-Oxoglutarate. L-Glutamate + NAD+ + H2O <=> 2-Oxoglutarate + Ammonia + NADH + H+ (R00243, EC 1.4.1.2). Catalysed by glutamate dehydrogenase: LZ023_13660.
2-Oxoglutarate <=> Succinyl-CoA. 2-Oxoglutarate + CoA + NAD+ <=> Succinyl-CoA + CO2 + NADH + H+ (R08549, EC 1.2.1.105). Catalysed by dihydrolipoyl dehydrogenase: lpdA; 2-oxoglutarate dehydrogenase E2 component (dihydrolipoamide succinyltransferase): odhB (LZ023_29795).
4-Aminobutanoate <=> Succinate semialdehyde. 4-Aminobutanoate + 2-Oxoglutarate <=> Succinate semialdehyde + L-Glutamate (R01648, EC 2.6.1.19). Catalysed by 4-aminobutyrate aminotransferase / (S)-3-amino-2-methylpropionate transaminase / 5-aminovalerate transaminase: LZ023_31705; 5-aminovalerate/4-aminobutyrate aminotransferase: gabT.
